A KEGG organism pathway
Organism: Macrococcus bovicus (Prokaryotes > Bacteria > Bacilli > Macrococcus)
Genes are placed on KEGG's reference pathway by orthology. The organism may not use every step.
Only part of this genome's gene assignments is listed here.

Reactions:
* Hydrogen sulfide => L-Cysteine. O-Acetyl-L-serine + Hydrogen sulfide <=> L-Cysteine + Acetate (R00897, EC 2.5.1.47). Catalysed by cysteine synthase: QSV55_00180, cysK (QSV55_10975).

The pathway described above: Sulfur cycle - Macrococcus bovicus
KEGG pathway mboc01320
Class: Pathway map

Sulfur is one of the six most common chemical elements CHNOPS that constitute living organisms. This map shows a biogeochemical cycle of sulfur compounds and how different microorganisms are responsible for chemical transformations under different environments including atmospheric, hydrospheric and lithospheric environments. Details of chemical reactions and responsible enzymes are shown in map00920 for Sulfur metabolism. Here chemical transformations are represented by KEGG modules, including sulfur reduction from elemental sulfur to hydrogen sulfide by sulfur-reducing bacteria and archaea, sulfide oxidation from hydrogen sulfide to elemental sulfur by sulfur-oxidizing phototrophs, sulfur oxidataion from thiosulfate to sulfate by sulfur-oxidizing chemotrophs, dissimilatory sulfate reduction by sulfate-reducing bacteria and archaea, and assimilatory sulfate reduction by both prokaryotes and eukaryotes excluding animals.

Modules complete in this genome:
* Cysteine biosynthesis, serine => cysteine (M00021)
